CLaspsy62_BM7 (cristalzucsd/Liberibacter): PHAs Metabolism
Organism: an organism or community that the file does not name
5 reactions and 1 gene.

1. 3R  3 Hydroxyacyl CoANADP oxidoreductase (RHACOAR100), EC 1.1.1.36
   NADPH + H+ + 3-Oxodecanoyl-CoA ⇌ NADP+ + (R)-Hydroxydecanoyl-CoA  (unknownCompartment1)
   Genes: VBICanLib130745_0718

2. R  Hydroxyacyl CoANADP oxidoreductase (RHACOAR120)
   NADPH + H+ + 3-Oxododecanoyl-CoA ⇌ NADP+ + (R)-3-Hydroxydodecanoyl-CoA  (unknownCompartment1)
   Genes: VBICanLib130745_0718

3. 3R  3 Hydroxyacyl CoANADP oxidoreductase (RHACOAR140), EC 1.1.1.36
   NADPH + H+ + 3-Oxotetradecanoyl-CoA ⇌ NADP+ + (R)-3-hydroxytetradecanoyl-coa  (unknownCompartment1)
   Genes: VBICanLib130745_0718

4. 3R  3 Hydroxyacyl CoANADP oxidoreductase (RHACOAR60), EC 1.1.1.36
   NADPH + H+ + 3-Oxohexanoyl-CoA ⇌ NADP+ + (R)-Hydroxyhexanoyl-CoA  (unknownCompartment1)
   Genes: VBICanLib130745_0718

5. 3R  3 Hydroxyacyl CoANADP oxidoreductase (RHACOAR80), EC 1.1.1.36
   NADPH + H+ + 3-Oxooctanoyl-CoA ⇌ NADP+ + (R)-Hydroxyoctanoyl-CoA  (unknownCompartment1)
   Genes: VBICanLib130745_0718